One subsystem of filtered-Reactions.tbl (DriesClose/Validation-PaRMMoSaHN), a genome-scale metabolic model of an organism or community that the file does not name: 3 reactions and 4 genes.

reaction | equation | compartment | EC | gene rule | PMID
2-deoxy-D-ribose-5-phosphate acetaldehyde-lyase (D-glyceraldehyde-3-phosphate-forming) | deoxyribose-5-phosphate <=> Acetaldehyde + Glyceraldehyde3-phosphate | cytosol | 4.1.2.4 | HFBJIN_16195 or HFBJIN_21050 | -
acetaldehyde:NAD+ oxidoreductase (CoA-acetylating) | NAD + CoA + Acetaldehyde <=> H+ + NADH + Acetyl-CoA | cytosol | 1.2.1.10 | HFBJIN_19615 | -
butanal:NAD+ oxidoreductase (CoA-acylating) | NAD + CoA + Butanal <=> H+ + NADH + Butyryl-CoA | cytosol | 1.2.1.57 | HFBJIN_01535 or HFBJIN_19615 | -

Subsystem: 2-deoxy-D-ribose degradation I